Cyanoamino acid metabolism in Paraprevotella clara (metagenomic species pangenome msp_0026)
Subsystem of Gut microbiome atlas model msp_0026, a genome-scale metabolic model of Paraprevotella clara (metagenomic species pangenome msp_0026). It holds 5 reactions.
The model file names no subsystems; reactions are grouped by the subsystem or pathway that their identifiers have in BiGG, VMH, KEGG or MetaCyc, so a group may be only a fragment of its pathway.

reaction | equation | compartment | EC | gene rule | PMID
gamma-Amino-gamma-cyanobutanoate aminohydrolase | NH3 + L-Glutamate → 2 H2O + H+ + 4-Amino-4-cyanobutanoic acid | cytosol | 3.5.5.1 | - | -
amygdalin beta-glucosidase | H2O + (R)-Amygdalin → D-Glucose + (R)-Prunasin | cytosol | 3.2.1.117 | - | -
(R)-Prunasin beta-D-glucohydrolase | H2O + (R)-Prunasin → D-Glucose + Mandelonitrile | cytosol | 3.2.1.118 | - | -
alpha-Aminopropiononitrile aminohydrolase | NH3 + Alanine → 2 H2O + H+ + alpha-Aminopropiononitrile | cytosol | 3.5.5.1 | - | -
nitrilase | NH3 + L-Alanine → 2 H2O + H+ + alpha-Aminopropiononitrile | cytosol | 3.5.5.1 | - | -